Biosynthesis of amino acids - Terriglobus roseus
KEGG pathway trs01230
Organism: Terriglobus roseus (Prokaryotes > Bacteria > Acidobacteriota > Terriglobus)
Genes are placed on KEGG's reference pathway by orthology. The organism may not use every step.
Class: Pathway map

## Valine/isoleucine biosynthesis, pyruvate => valine / 2-oxobutanoate => isoleucine (module M00019, complete in this genome)
(1) Pyruvate => (S)-2-Acetolactate. (S)-2-Acetolactate + CO2 <=> 2 Pyruvate (R00226, EC 2.2.1.6). Catalysed by acetolactate synthase I/II/III large subunit: Terro_0977, Terro_1631, Terro_3481; acetolactate synthase I/III small subunit: Terro_3483.
(2) (S)-2-Acetolactate <=> 3-Hydroxy-3-methyl-2-oxobutanoic acid (R05071, EC 1.1.1.86). Catalysed by ketol-acid reductoisomerase: Terro_3484.
(3) 3-Hydroxy-3-methyl-2-oxobutanoic acid => (R)-2,3-Dihydroxy-3-methylbutanoate. (R)-2,3-Dihydroxy-3-methylbutanoate + NADP+ <=> 3-Hydroxy-3-methyl-2-oxobutanoic acid + NADPH + H+ (R04440, EC 1.1.1.86). Catalysed by ketol-acid reductoisomerase: Terro_3484.
Alternative to steps 2-3: (S)-2-Acetolactate => (R)-2,3-Dihydroxy-3-methylbutanoate. (R)-2,3-Dihydroxy-3-methylbutanoate + NADP+ <=> (S)-2-Acetolactate + NADPH + H+ (R04439, EC 1.1.1.86). Catalysed by ketol-acid reductoisomerase: Terro_3484.
(4) (R)-2,3-Dihydroxy-3-methylbutanoate => 3-Methyl-2-oxobutanoic acid. (R)-2,3-Dihydroxy-3-methylbutanoate <=> 3-Methyl-2-oxobutanoic acid + H2O (R04441, EC 4.2.1.9). Catalysed by dihydroxy-acid dehydratase: Terro_3479.
(5) 3-Methyl-2-oxobutanoic acid <=> L-Valine. L-Valine + 2-Oxoglutarate <=> 3-Methyl-2-oxobutanoic acid + L-Glutamate (R01214, EC 2.6.1.42). Catalysed by branched-chain amino acid aminotransferase: Terro_0821.
(6) New starting compound: 2-Oxobutanoate => (S)-2-Aceto-2-hydroxybutanoate. Pyruvate + 2-Oxobutanoate <=> (S)-2-Aceto-2-hydroxybutanoate + CO2 (R08648, EC 2.2.1.6). Catalysed by acetolactate synthase I/II/III large subunit: Terro_0977, Terro_1631, Terro_3481; acetolactate synthase I/III small subunit: Terro_3483.
(7) (S)-2-Aceto-2-hydroxybutanoate <=> (R)-3-Hydroxy-3-methyl-2-oxopentanoate (R05069, EC 1.1.1.86). Catalysed by ketol-acid reductoisomerase: Terro_3484.
(8) (R)-3-Hydroxy-3-methyl-2-oxopentanoate => (R)-2,3-Dihydroxy-3-methylpentanoate. (R)-2,3-Dihydroxy-3-methylpentanoate + NADP+ <=> (R)-3-Hydroxy-3-methyl-2-oxopentanoate + NADPH + H+ (R05068, EC 1.1.1.86). Catalysed by ketol-acid reductoisomerase: Terro_3484.
(9) (R)-2,3-Dihydroxy-3-methylpentanoate => (S)-3-Methyl-2-oxopentanoic acid. (R)-2,3-Dihydroxy-3-methylpentanoate <=> (S)-3-Methyl-2-oxopentanoic acid + H2O (R05070, EC 4.2.1.9). Catalysed by dihydroxy-acid dehydratase: Terro_3479.
(10) (S)-3-Methyl-2-oxopentanoic acid <=> L-Isoleucine. L-Isoleucine + 2-Oxoglutarate <=> (S)-3-Methyl-2-oxopentanoic acid + L-Glutamate (R02199, EC 2.6.1.42). Catalysed by branched-chain amino acid aminotransferase: Terro_0821.

## Shikimate pathway, phosphoenolpyruvate + erythrose-4P => chorismate (module M00022, complete in this genome)
(1) Phosphoenolpyruvate + D-Erythrose 4-phosphate => 2-Dehydro-3-deoxy-D-arabino-heptonate 7-phosphate. Phosphoenolpyruvate + D-Erythrose 4-phosphate + H2O <=> 2-Dehydro-3-deoxy-D-arabino-heptonate 7-phosphate + Orthophosphate (R01826, EC 2.5.1.54). Catalysed by 3-deoxy-7-phosphoheptulonate synthase: Terro_0645.
(2) 2-Dehydro-3-deoxy-D-arabino-heptonate 7-phosphate => 3-Dehydroquinate. 2-Dehydro-3-deoxy-D-arabino-heptonate 7-phosphate <=> 3-Dehydroquinate + Orthophosphate (R03083, EC 4.2.3.4). Catalysed by 3-dehydroquinate synthase: Terro_0769, Terro_1630.
(3) 3-Dehydroquinate => 3-Dehydroshikimate. 3-Dehydroquinate <=> 3-Dehydroshikimate + H2O (R03084, EC 4.2.1.10). Catalysed by 3-dehydroquinate dehydratase / shikimate dehydrogenase: Terro_1054.
(4) 3-Dehydroshikimate => Shikimate. Shikimate + NADP+ <=> 3-Dehydroshikimate + NADPH + H+ (R02413, EC 1.1.1.25). Catalysed by 3-dehydroquinate dehydratase / shikimate dehydrogenase: Terro_1054.
(5) Shikimate => Shikimate 3-phosphate. ATP + Shikimate <=> ADP + Shikimate 3-phosphate (R02412, EC 2.7.1.71). Catalysed by shikimate kinase: Terro_3243.
(6) Shikimate 3-phosphate => 5-O-(1-Carboxyvinyl)-3-phosphoshikimate. Phosphoenolpyruvate + Shikimate 3-phosphate <=> Orthophosphate + 5-O-(1-Carboxyvinyl)-3-phosphoshikimate (R03460, EC 2.5.1.19). Catalysed by 3-phosphoshikimate 1-carboxyvinyltransferase: Terro_1890.
(7) 5-O-(1-Carboxyvinyl)-3-phosphoshikimate => Chorismate. 5-O-(1-Carboxyvinyl)-3-phosphoshikimate <=> Chorismate + Orthophosphate (R01714, EC 4.2.3.5). Catalysed by chorismate synthase: Terro_0760.

## Ornithine biosynthesis, glutamate => ornithine (module M00028, complete in this genome)
(1) L-Glutamate => N-Acetyl-L-glutamate. Acetyl-CoA + L-Glutamate <=> CoA + N-Acetyl-L-glutamate (R00259, EC 2.3.1.1). Catalysed by amino-acid N-acetyltransferase: Terro_1706; glutamate N-acetyltransferase / amino-acid N-acetyltransferase: Terro_1463.
(2) N-Acetyl-L-glutamate => N-Acetyl-L-glutamate 5-phosphate. ATP + N-Acetyl-L-glutamate <=> ADP + N-Acetyl-L-glutamate 5-phosphate (R02649, EC 2.7.2.8). Catalysed by acetylglutamate kinase: Terro_1711.
(3) N-Acetyl-L-glutamate 5-phosphate => N-Acetyl-L-glutamate 5-semialdehyde. N-Acetyl-L-glutamate 5-semialdehyde + Orthophosphate + NADP+ <=> N-Acetyl-L-glutamate 5-phosphate + NADPH + H+ (R03443, EC 1.2.1.38). Catalysed by N-acetyl-gamma-glutamyl-phosphate reductase: Terro_1712.
(4) N-Acetyl-L-glutamate 5-semialdehyde => N-Acetylornithine. N-Acetylornithine + 2-Oxoglutarate <=> N-Acetyl-L-glutamate 5-semialdehyde + L-Glutamate (R02283, EC 2.6.1.11). Catalysed by acetylornithine/N-succinyldiaminopimelate aminotransferase: Terro_1710.
(5) N-Acetylornithine => L-Ornithine. N-Acetylornithine + H2O <=> Acetate + L-Ornithine (R00669, EC 3.5.1.16). Catalysed by acetylornithine deacetylase: Terro_1965, Terro_2331. Alternatively: N-Acetylornithine + L-Glutamate <=> L-Ornithine + N-Acetyl-L-glutamate (R02282, EC 2.3.1.35). Catalysed by glutamate N-acetyltransferase / amino-acid N-acetyltransferase: Terro_1463.

## Glycolysis, core module involving three-carbon compounds (module M00002, complete in this genome)
(1) Glycerone phosphate <=> D-Glyceraldehyde 3-phosphate. D-Glyceraldehyde 3-phosphate <=> Glycerone phosphate (R01015, EC 5.3.1.1). Catalysed by triosephosphate isomerase (TIM): Terro_1399.
(2) D-Glyceraldehyde 3-phosphate <=> 3-Phospho-D-glyceroyl phosphate. D-Glyceraldehyde 3-phosphate + Orthophosphate + NAD+ <=> 3-Phospho-D-glyceroyl phosphate + NADH + H+ (R01061, EC 1.2.1.12). Catalysed by glyceraldehyde 3-phosphate dehydrogenase (phosphorylating): Terro_1407.
(3) 3-Phospho-D-glyceroyl phosphate <=> 3-Phospho-D-glycerate. ATP + 3-Phospho-D-glycerate <=> ADP + 3-Phospho-D-glyceroyl phosphate (R01512, EC 2.7.2.3). Catalysed by phosphoglycerate kinase: Terro_1400.
(4) 3-Phospho-D-glycerate <=> 2-Phospho-D-glycerate. 2-Phospho-D-glycerate <=> 3-Phospho-D-glycerate (R01518, EC 5.4.2.12). Catalysed by 2,3-bisphosphoglycerate-independent phosphoglycerate mutase: Terro_2487.
(5) 2-Phospho-D-glycerate <=> Phosphoenolpyruvate. 2-Phospho-D-glycerate <=> Phosphoenolpyruvate + H2O (R00658, EC 4.2.1.11). Catalysed by enolase 1/2/3: Terro_2124, Terro_2488.
(6) Phosphoenolpyruvate => Pyruvate. ATP + Pyruvate <=> ADP + Phosphoenolpyruvate (R00200, EC 2.7.1.40). Catalysed by pyruvate kinase: Terro_3878.

## Threonine biosynthesis, aspartate => homoserine => threonine (module M00018, complete in this genome)
(1) L-Aspartate => 4-Phospho-L-aspartate. ATP + L-Aspartate <=> ADP + 4-Phospho-L-aspartate (R00480, EC 2.7.2.4). Catalysed by aspartate kinase: Terro_2252, Terro_2616, Terro_3286.
(2) 4-Phospho-L-aspartate => L-Aspartate 4-semialdehyde. L-Aspartate 4-semialdehyde + Orthophosphate + NADP+ <=> 4-Phospho-L-aspartate + NADPH + H+ (R02291, EC 1.2.1.11). Catalysed by aspartate-semialdehyde dehydrogenase: Terro_3285.
(3) L-Aspartate 4-semialdehyde => L-Homoserine. L-Homoserine + NAD+ <=> L-Aspartate 4-semialdehyde + NADH + H+ (R01773, EC 1.1.1.3). Catalysed by homoserine dehydrogenase: Terro_0869. Alternatively: L-Homoserine + NADP+ <=> L-Aspartate 4-semialdehyde + NADPH + H+ (R01775, EC 1.1.1.3). Catalysed by homoserine dehydrogenase: Terro_0869.
(4) L-Homoserine => O-Phospho-L-homoserine. ATP + L-Homoserine <=> ADP + O-Phospho-L-homoserine (R01771, EC 2.7.1.39). Catalysed by homoserine kinase: Terro_3211.
(5) O-Phospho-L-homoserine => L-Threonine. O-Phospho-L-homoserine + H2O <=> L-Threonine + Orthophosphate (R01466, EC 4.2.3.1). Catalysed by threonine synthase: Terro_1339, Terro_2281, Terro_2645, Terro_3212.

## Pentose phosphate pathway, non-oxidative phase, fructose-6P => ribose-5P (module M00007, complete in this genome)
(1) D-Fructose 6-phosphate + D-Glyceraldehyde 3-phosphate <=> D-Erythrose 4-phosphate + D-Xylulose 5-phosphate (R01067, EC 2.2.1.1). Catalysed by transketolase: Terro_0995.
(2) D-Erythrose 4-phosphate + D-Fructose 6-phosphate <=> Sedoheptulose 7-phosphate + D-Glyceraldehyde 3-phosphate. Sedoheptulose 7-phosphate + D-Glyceraldehyde 3-phosphate <=> D-Erythrose 4-phosphate + D-Fructose 6-phosphate (R08575, EC 2.2.1.2). Catalysed by transaldolase: Terro_4182.
(3) Sedoheptulose 7-phosphate + D-Glyceraldehyde 3-phosphate <=> D-Ribose 5-phosphate + D-Xylulose 5-phosphate (R01641, EC 2.2.1.1). Catalysed by transketolase: Terro_0995.
(4) D-Xylulose 5-phosphate <=> D-Ribulose 5-phosphate. D-Ribulose 5-phosphate <=> D-Xylulose 5-phosphate (R01529, EC 5.1.3.1). Catalysed by ribulose-phosphate 3-epimerase: Terro_3268.
(5) D-Ribulose 5-phosphate <=> D-Ribose 5-phosphate. D-Ribose 5-phosphate <=> D-Ribulose 5-phosphate (R01056, EC 5.3.1.6). Catalysed by ribose 5-phosphate isomerase A: Terro_0034.

## Citrate cycle, first carbon oxidation, oxaloacetate => 2-oxoglutarate (module M00010, complete in this genome)
(1) Oxaloacetate + Acetyl-CoA => Citrate. Citrate + CoA <=> Acetyl-CoA + H2O + Oxaloacetate (R00351, EC 2.3.3.1, 2.3.3.5). Catalysed by citrate synthase: Terro_0975, Terro_3552.
(2) Citrate => Isocitrate. Citrate <=> cis-Aconitate + H2O (R01325, EC 4.2.1.3). Catalysed by aconitate hydratase: Terro_4094. Then: Isocitrate <=> cis-Aconitate + H2O (R01900, EC 4.2.1.3). Catalysed by aconitate hydratase: Terro_4094. Alternatively: Citrate <=> Isocitrate (R01324, EC 4.2.1.3). Catalysed by aconitate hydratase: Terro_4094.
(3) Isocitrate => 2-Oxoglutarate. Isocitrate + NADP+ <=> Oxalosuccinate + NADPH + H+ (R01899, EC 1.1.1.42). Catalysed by isocitrate dehydrogenase: Terro_0475. Then: Oxalosuccinate <=> 2-Oxoglutarate + CO2 (R00268, EC 1.1.1.42). Catalysed by isocitrate dehydrogenase: Terro_0475. Alternatively: Isocitrate + NADP+ <=> 2-Oxoglutarate + CO2 + NADPH + H+ (R00267, EC 1.1.1.42). Catalysed by isocitrate dehydrogenase: Terro_0475.

## Pentose phosphate pathway, archaea, fructose-6P => ribose-5P (module M00580, complete in this genome)
(1) D-Fructose 6-phosphate <=> D-arabino-Hex-3-ulose 6-phosphate. D-arabino-Hex-3-ulose 6-phosphate <=> D-Fructose 6-phosphate (R05339, EC 5.3.1.27). Catalysed by 6-phospho-3-hexuloisomerase: Terro_1473.
(2) D-arabino-Hex-3-ulose 6-phosphate <=> D-Ribulose 5-phosphate. D-Ribulose 5-phosphate + Formaldehyde <=> D-arabino-Hex-3-ulose 6-phosphate (R05338, EC 4.1.2.43). Catalysed by 3-hexulose-6-phosphate synthase: Terro_1472.
(3) D-Ribulose 5-phosphate <=> D-Ribose 5-phosphate. Reaction R01056 (Terro_0034), as in step 5 of module M00007.

## Arginine biosynthesis, ornithine => arginine (module M00844, complete in this genome)
(1) Carbamoyl phosphate + L-Ornithine => L-Citrulline. Carbamoyl phosphate + L-Ornithine <=> Orthophosphate + L-Citrulline (R01398, EC 2.1.3.3). Catalysed by ornithine carbamoyltransferase: Terro_1709.
(2) L-Citrulline + L-Aspartate => N-(L-Arginino)succinate. ATP + L-Citrulline + L-Aspartate <=> AMP + Diphosphate + N-(L-Arginino)succinate (R01954, EC 6.3.4.5). Catalysed by argininosuccinate synthase: Terro_1708.
(3) N-(L-Arginino)succinate => L-Arginine + Fumarate. N-(L-Arginino)succinate <=> Fumarate + L-Arginine (R01086, EC 4.3.2.1). Catalysed by argininosuccinate lyase: Terro_1707, Terro_4147.

## Cysteine biosynthesis, serine => cysteine (module M00021, complete in this genome)
(1) L-Serine => O-Acetyl-L-serine. L-Serine + Acetyl-CoA <=> O-Acetyl-L-serine + CoA (R00586, EC 2.3.1.30). Catalysed by serine O-acetyltransferase: Terro_1241.
(2) O-Acetyl-L-serine + Hydrogen sulfide => L-Cysteine. O-Acetyl-L-serine + Hydrogen sulfide <=> L-Cysteine + Acetate (R00897, EC 2.5.1.47). Catalysed by cysteine synthase: Terro_2316.

## Lysine biosynthesis, succinyl-DAP pathway, aspartate => lysine (module M00016, partly present)
(1) L-Aspartate => 4-Phospho-L-aspartate. Reaction R00480 (Terro_2252, Terro_2616, Terro_3286), as in step 1 of module M00018.
(2) 4-Phospho-L-aspartate => L-Aspartate 4-semialdehyde. Reaction R02291 (Terro_3285), as in step 2 of module M00018.
(3) L-Aspartate 4-semialdehyde => (2S,4S)-4-Hydroxy-2,3,4,5-tetrahydrodipicolinate. L-Aspartate 4-semialdehyde + Pyruvate <=> (2S,4S)-4-Hydroxy-2,3,4,5-tetrahydrodipicolinate + H2O (R10147, EC 4.3.3.7). Catalysed by 4-hydroxy-tetrahydrodipicolinate synthase: Terro_0381, Terro_1151, Terro_3290.
(4) (2S,4S)-4-Hydroxy-2,3,4,5-tetrahydrodipicolinate => 2,3,4,5-Tetrahydrodipicolinate. 2,3,4,5-Tetrahydrodipicolinate + NAD+ + H2O <=> (2S,4S)-4-Hydroxy-2,3,4,5-tetrahydrodipicolinate + NADH + H+ (R04198, EC 1.17.1.8). Catalysed by 4-hydroxy-tetrahydrodipicolinate reductase: Terro_3287. Alternatively: 2,3,4,5-Tetrahydrodipicolinate + NADP+ + H2O <=> (2S,4S)-4-Hydroxy-2,3,4,5-tetrahydrodipicolinate + NADPH + H+ (R04199, EC 1.17.1.8). Catalysed by 4-hydroxy-tetrahydrodipicolinate reductase: Terro_3287.
(5) 2,3,4,5-Tetrahydrodipicolinate => N-Succinyl-2-L-amino-6-oxoheptanedioate. Succinyl-CoA + 2,3,4,5-Tetrahydrodipicolinate + H2O <=> CoA + N-Succinyl-2-L-amino-6-oxoheptanedioate (R04365, EC 2.3.1.117). Catalysed by 2,3,4,5-tetrahydropyridine-2,6-dicarboxylate N-succinyltransferase: Terro_3292.
(6) N-Succinyl-2-L-amino-6-oxoheptanedioate => N-Succinyl-LL-2,6-diaminoheptanedioate. N-Succinyl-LL-2,6-diaminoheptanedioate + 2-Oxoglutarate <=> N-Succinyl-2-L-amino-6-oxoheptanedioate + L-Glutamate (R04475, EC 2.6.1.17). Catalysed by acetylornithine/N-succinyldiaminopimelate aminotransferase: Terro_1710.
(7) N-Succinyl-LL-2,6-diaminoheptanedioate => LL-2,6-Diaminoheptanedioate. Reaction R02734. No gene is listed for this step.
(8) LL-2,6-Diaminoheptanedioate <=> meso-2,6-Diaminoheptanedioate (R02735, EC 5.1.1.7). Catalysed by diaminopimelate epimerase: Terro_3774.
(9) meso-2,6-Diaminoheptanedioate => L-Lysine. meso-2,6-Diaminoheptanedioate <=> L-Lysine + CO2 (R00451, EC 4.1.1.20). Catalysed by diaminopimelate decarboxylase: Terro_2112, Terro_2476.

## Methionine biosynthesis, aspartate => homoserine => methionine (module M00017, partly present)
(1) L-Aspartate => 4-Phospho-L-aspartate. Reaction R00480 (Terro_2252, Terro_2616, Terro_3286), as in step 1 of module M00018.
(2) 4-Phospho-L-aspartate => L-Aspartate 4-semialdehyde. Reaction R02291 (Terro_3285), as in step 2 of module M00018.
(3) L-Aspartate 4-semialdehyde => L-Homoserine. Reaction R01773 (Terro_0869), as in step 3 of module M00018. Alternatively: Reaction R01775 (Terro_0869), as in step 3 of module M00018.
(4) L-Homoserine => O-Succinyl-L-homoserine. Succinyl-CoA + L-Homoserine <=> CoA + O-Succinyl-L-homoserine (R01777, EC 2.3.1.46). Catalysed by homoserine O-acetyltransferase/O-succinyltransferase: Terro_2239, Terro_3810.
(5) O-Succinyl-L-homoserine => L-Cystathionine. Reaction R03260. No gene is listed for this step.
(6) From the product of step 3: L-Homoserine => O-Phospho-L-homoserine. Reaction R01771 (Terro_3211), as in step 4 of module M00018.
(7) O-Phospho-L-homoserine => L-Cystathionine. Reaction R13363. No gene is listed for this step.
(8) L-Cystathionine => L-Homocysteine. L-Cystathionine + H2O <=> L-Homocysteine + Ammonia + Pyruvate (R01286, EC 4.4.1.13). Catalysed by cysteine-S-conjugate beta-lyase: Terro_1486.
(9) L-Homocysteine => L-Methionine. 5-Methyltetrahydrofolate + L-Homocysteine <=> Tetrahydrofolate + L-Methionine (R00946, EC 2.1.1.13). Catalysed by 5-methyltetrahydrofolate--homocysteine methyltransferase: Terro_1334, Terro_1335; methionine synthase / methylenetetrahydrofolate reductase (NADH): Terro_2740. Alternatively: 5-Methyltetrahydropteroyltri-L-glutamate + L-Homocysteine <=> Tetrahydropteroyltri-L-glutamate + L-Methionine (R04405, EC 2.1.1.14). Catalysed by 5-methyltetrahydropteroyltriglutamate--homocysteine methyltransferase: Terro_3866.

## Tryptophan biosynthesis, chorismate => tryptophan (module M00023, partly present)
(1) Chorismate => Anthranilate. Chorismate + Ammonia <=> Anthranilate + Pyruvate + H2O (R00985, EC 4.1.3.27). Catalysed by anthranilate synthase component I: Terro_0232. Alternatively: Chorismate + L-Glutamine <=> Anthranilate + Pyruvate + L-Glutamate (R00986, EC 4.1.3.27). Catalysed by anthranilate synthase component I: Terro_0232.
(2) Anthranilate => N-(5-Phospho-D-ribosyl)anthranilate. N-(5-Phospho-D-ribosyl)anthranilate + Diphosphate <=> Anthranilate + 5-Phospho-alpha-D-ribose 1-diphosphate (R01073, EC 2.4.2.18). Catalysed by anthranilate phosphoribosyltransferase: Terro_0794.
(3) N-(5-Phospho-D-ribosyl)anthranilate <=> 1-(2-Carboxyphenylamino)-1-deoxy-D-ribulose 5-phosphate (R03509, EC 5.3.1.24). Catalysed by phosphoribosylanthranilate isomerase: Terro_0639.
(4) 1-(2-Carboxyphenylamino)-1-deoxy-D-ribulose 5-phosphate => Indoleglycerol phosphate. 1-(2-Carboxyphenylamino)-1-deoxy-D-ribulose 5-phosphate <=> Indoleglycerol phosphate + CO2 + H2O (R03508, EC 4.1.1.48). Catalysed by indole-3-glycerol phosphate synthase: Terro_0638.
(5) Indoleglycerol phosphate => L-Tryptophan. L-Serine + Indoleglycerol phosphate <=> L-Tryptophan + D-Glyceraldehyde 3-phosphate + H2O (R02722, EC 4.2.1.20). Catalysed by tryptophan synthase alpha chain: Terro_0643; tryptophan synthase beta chain: Terro_0642.

## Histidine biosynthesis, PRPP => histidine (module M00026, partly present)
(1) 5-Phospho-alpha-D-ribose 1-diphosphate => 1-(5-Phospho-D-ribosyl)-ATP. 1-(5-Phospho-D-ribosyl)-ATP + Diphosphate <=> ATP + 5-Phospho-alpha-D-ribose 1-diphosphate (R01071, EC 2.4.2.17). Catalysed by ATP phosphoribosyltransferase: Terro_3620.
(2) 1-(5-Phospho-D-ribosyl)-ATP => Phosphoribosyl-AMP. Reaction R04035. No gene is listed for this step.
(3) Phosphoribosyl-AMP => 5-(5-Phospho-D-ribosylaminoformimino)-1-(5-phosphoribosyl)-imidazole-4-carboxamide. Phosphoribosyl-AMP + H2O <=> 5-(5-Phospho-D-ribosylaminoformimino)-1-(5-phosphoribosyl)-imidazole-4-carboxamide (R04037, EC 3.5.4.19). Catalysed by phosphoribosyl-AMP cyclohydrolase: Terro_3619.
(4) 5-(5-Phospho-D-ribosylaminoformimino)-1-(5-phosphoribosyl)-imidazole-4-carboxamide <=> N-(5'-Phospho-D-1'-ribulosylformimino)-5-amino-1-(5''-phospho-D-ribosyl)-4-imidazolecarboxamide (R04640, EC 5.3.1.16). Catalysed by phosphoribosylformimino-5-aminoimidazole carboxamide ribotide isomerase: Terro_3633.
(5) N-(5'-Phospho-D-1'-ribulosylformimino)-5-amino-1-(5''-phospho-D-ribosyl)-4-imidazolecarboxamide => D-erythro-1-(Imidazol-4-yl)glycerol 3-phosphate. N-(5'-Phospho-D-1'-ribulosylformimino)-5-amino-1-(5''-phospho-D-ribosyl)-4-imidazolecarboxamide + L-Glutamine <=> D-erythro-1-(Imidazol-4-yl)glycerol 3-phosphate + 1-(5'-Phosphoribosyl)-5-amino-4-imidazolecarboxamide + L-Glutamate (R04558, EC 4.3.2.10). Catalysed by imidazole glycerol-phosphate synthase subunit HisF: Terro_3630; imidazole glycerol-phosphate synthase subunit HisH: Terro_3628.
(6) D-erythro-1-(Imidazol-4-yl)glycerol 3-phosphate => 3-(Imidazol-4-yl)-2-oxopropyl phosphate. D-erythro-1-(Imidazol-4-yl)glycerol 3-phosphate <=> 3-(Imidazol-4-yl)-2-oxopropyl phosphate + H2O (R03457, EC 4.2.1.19). Catalysed by imidazoleglycerol-phosphate dehydratase: Terro_3623.
(7) 3-(Imidazol-4-yl)-2-oxopropyl phosphate => L-Histidinol phosphate. L-Histidinol phosphate + 2-Oxoglutarate <=> 3-(Imidazol-4-yl)-2-oxopropyl phosphate + L-Glutamate (R03243, EC 2.6.1.9). Catalysed by histidinol-phosphate aminotransferase: Terro_2077, Terro_2443, Terro_3622.
(8) L-Histidinol phosphate => L-Histidinol. Reaction R03013. No gene is listed for this step.
(9) L-Histidinol => L-Histidinal. L-Histidinol + NAD+ <=> L-Histidinal + NADH + H+ (R03012, EC 1.1.1.23). Catalysed by histidinol dehydrogenase: Terro_3621.
(10) L-Histidinal => L-Histidine. L-Histidinal + H2O + NAD+ <=> L-Histidine + NADH + H+ (R01163, EC 1.1.1.23). Catalysed by histidinol dehydrogenase: Terro_3621.

## Phenylalanine biosynthesis, chorismate => phenylpyruvate => phenylalanine (module M00024, partly present)
(1) Chorismate <=> Prephenate (R01715, EC 5.4.99.5). Catalysed by chorismate mutase: Terro_0644.
(2) Prephenate => Phenylpyruvate. Prephenate <=> Phenylpyruvate + H2O + CO2 (R01373, EC 4.2.1.51). Catalysed by prephenate dehydratase: Terro_3232.
(3) Phenylpyruvate => L-Phenylalanine. L-Phenylalanine + 2-Oxoglutarate <=> Phenylpyruvate + L-Glutamate (R00694, EC 2.6.1.1, 2.6.1.9). Catalysed by aspartate aminotransferase: Terro_3792; histidinol-phosphate aminotransferase: Terro_2077, Terro_2443, Terro_3622.

## Tyrosine biosynthesis, chorismate => HPP => tyrosine (module M00025, partly present)
(1) Chorismate => Prephenate. Reaction R01715 (Terro_0644), as in step 1 of module M00024.
(2) Prephenate => 3-(4-Hydroxyphenyl)pyruvate. Prephenate + NAD+ <=> 3-(4-Hydroxyphenyl)pyruvate + CO2 + NADH + H+ (R01728, EC 1.3.1.12). Catalysed by prephenate dehydrogenase: Terro_0647.
(3) 3-(4-Hydroxyphenyl)pyruvate => L-Tyrosine. L-Tyrosine + 2-Oxoglutarate <=> 3-(4-Hydroxyphenyl)pyruvate + L-Glutamate (R00734, EC 2.6.1.1, 2.6.1.9). Catalysed by aspartate aminotransferase: Terro_3792; histidinol-phosphate aminotransferase: Terro_2077, Terro_2443, Terro_3622.

## Isoleucine biosynthesis, pyruvate => 2-oxobutanoate (module M00535, partly present)
(1) Pyruvate => (R)-2-Methylmalate. Reaction R07399. No gene is listed for this step.
(2) (R)-2-Methylmalate => 2-Methylmaleate. (R)-2-Methylmalate <=> 2-Methylmaleate + H2O (R03896, EC 4.2.1.35). Catalysed by 3-isopropylmalate/(R)-2-methylmalate dehydratase large subunit: Terro_3477; 3-isopropylmalate/(R)-2-methylmalate dehydratase small subunit: Terro_3478.
(3) 2-Methylmaleate => D-erythro-3-Methylmalate. 2-Methylmaleate + H2O <=> D-erythro-3-Methylmalate (R03898, EC 4.2.1.35). Catalysed by 3-isopropylmalate/(R)-2-methylmalate dehydratase large subunit: Terro_3477; 3-isopropylmalate/(R)-2-methylmalate dehydratase small subunit: Terro_3478.
(4) D-erythro-3-Methylmalate => 2-Oxobutanoate. 2-Oxobutanoate + CO2 + NADH + H+ <=> D-erythro-3-Methylmalate + NAD+ (R00994, EC 1.1.1.85). Catalysed by 3-isopropylmalate dehydrogenase: Terro_3475.

## Serine biosynthesis, glycerate-3P => serine (module M00020, partly present)
(1) 3-Phospho-D-glycerate <=> 3-Phosphonooxypyruvate. 3-Phospho-D-glycerate + NAD+ <=> 3-Phosphonooxypyruvate + NADH + H+ (R01513, EC 1.1.1.95). Catalysed by D-3-phosphoglycerate dehydrogenase / 2-oxoglutarate reductase: Terro_3943.
(2) 3-Phosphonooxypyruvate <=> O-Phospho-L-serine. O-Phospho-L-serine + 2-Oxoglutarate <=> 3-Phosphonooxypyruvate + L-Glutamate (R04173, EC 2.6.1.52). Catalysed by phosphoserine aminotransferase: Terro_0386.
(3) O-Phospho-L-serine => L-Serine. Reaction R00582. No gene is listed for this step.

## Further reactions
N-Acetyl-L-citrulline => L-Citrulline. N-Acetyl-L-citrulline + H2O <=> Acetate + L-Citrulline (R09107, EC 3.5.1.16). Catalysed by acetylornithine deacetylase: Terro_1965, Terro_2331.
L-Threonine => 2-Oxobutanoate. L-Threonine <=> 2-Oxobutanoate + Ammonia (R00996, EC 4.3.1.19). Catalysed by threonine dehydratase: Terro_0650.
L-Methionine => S-Adenosyl-L-methionine. Orthophosphate + Diphosphate + S-Adenosyl-L-methionine <=> ATP + L-Methionine + H2O (R00177, EC 2.5.1.6). Catalysed by S-adenosylmethionine synthetase: Terro_3617.
S-Adenosyl-L-homocysteine => S-Ribosyl-L-homocysteine. S-Adenosyl-L-homocysteine + H2O <=> S-Ribosyl-L-homocysteine + Adenine (R00194, EC 3.2.2.9). Catalysed by adenosylhomocysteine nucleosidase: Terro_1972, Terro_2338.
L-Cystathionine => L-Cysteine. L-Cystathionine + H2O <=> L-Cysteine + Ammonia + 2-Oxobutanoate (R01001, EC 4.4.1.1). Catalysed by cystathionine gamma-lyase: Terro_1487.
(S)-1-Pyrroline-5-carboxylate => L-Proline. L-Proline + NADP+ <=> (S)-1-Pyrroline-5-carboxylate + NADPH + H+ (R01251, EC 1.5.1.2). Catalysed by pyrroline-5-carboxylate reductase: Terro_1388.
L-Arogenate => L-Phenylalanine. L-Arogenate <=> L-Phenylalanine + H2O + CO2 (R00691, EC 4.2.1.51). Catalysed by prephenate dehydratase: Terro_3232.
D-Ribose 5-phosphate => 5-Phospho-alpha-D-ribose 1-diphosphate. ATP + D-Ribose 5-phosphate <=> AMP + 5-Phospho-alpha-D-ribose 1-diphosphate (R01049, EC 2.7.6.1). Catalysed by ribose-phosphate pyrophosphokinase: Terro_0537.
3-Methyl-2-oxobutanoic acid => alpha-Isopropylmalate. alpha-Isopropylmalate + CoA <=> Acetyl-CoA + 3-Methyl-2-oxobutanoic acid + H2O (R01213, EC 2.3.3.13). Catalysed by 2-isopropylmalate synthase: Terro_3474.
alpha-Isopropylmalate => (2R,3S)-3-Isopropylmalate. (2R,3S)-3-Isopropylmalate <=> alpha-Isopropylmalate (R10170, EC 4.2.1.33). Catalysed by 3-isopropylmalate/(R)-2-methylmalate dehydratase large subunit: Terro_3477; 3-isopropylmalate/(R)-2-methylmalate dehydratase small subunit: Terro_3478.
(2R,3S)-3-Isopropylmalate => 4-Methyl-2-oxopentanoate. (2R,3S)-3-Isopropylmalate + NAD+ <=> 4-Methyl-2-oxopentanoate + CO2 + NADH + H+ (R10052, EC 1.1.1.85). Catalysed by 3-isopropylmalate dehydrogenase: Terro_3475.
L-Aspartate <=> Oxaloacetate. L-Aspartate + 2-Oxoglutarate <=> Oxaloacetate + L-Glutamate (R00355, EC 2.6.1.1). Catalysed by aspartate aminotransferase: Terro_3792.
L-Aspartate => L-Asparagine. ATP + L-Aspartate + L-Glutamine + H2O <=> AMP + Diphosphate + L-Asparagine + L-Glutamate (R00578, EC 6.3.5.4). Catalysed by asparagine synthase (glutamine-hydrolysing): Terro_1113, Terro_1932.
L-Glutamate => L-Glutamine. ATP + L-Glutamate + Ammonia <=> ADP + Orthophosphate + L-Glutamine (R00253, EC 6.3.1.2). Catalysed by glutamine synthetase: Terro_1807.
L-Threonine <=> Glycine. L-Threonine <=> Glycine + Acetaldehyde (R00751, EC 4.1.2.48). Catalysed by threonine aldolase: Terro_1808, Terro_2305, Terro_2669, Terro_4386.
Glycine <=> L-Serine. 5,10-Methylenetetrahydrofolate + Glycine + H2O <=> Tetrahydrofolate + L-Serine (R00945, EC 2.1.2.1). Catalysed by glycine hydroxymethyltransferase: Terro_0231.
L-Serine => Pyruvate. L-Serine <=> Pyruvate + Ammonia (R00220, EC 4.3.1.17, 4.3.1.19). Catalysed by L-serine dehydratase: Terro_2687; threonine dehydratase: Terro_0650.
2-Oxoglutarate <=> L-Glutamate. L-Alanine + 2-Oxoglutarate <=> Pyruvate + L-Glutamate (R00258, EC 2.6.1.2). Catalysed by alanine-synthesizing transaminase: Terro_3862.
(S)-1-Pyrroline-5-carboxylate => L-Proline. L-Proline + NAD+ <=> (S)-1-Pyrroline-5-carboxylate + NADH + H+ (R01248, EC 1.5.1.2). Catalysed by pyrroline-5-carboxylate reductase: Terro_1388.
O-Phospho-L-serine => L-Cysteine. O-Phospho-L-serine + Hydrogen sulfide <=> L-Cysteine + Orthophosphate (R07274, EC 2.5.1.47). Catalysed by cysteine synthase: Terro_2316.
O-Acetyl-L-serine => S-Sulfo-L-cysteine. O-Acetyl-L-serine + Thiosulfate <=> S-Sulfo-L-cysteine + Acetate (R03132, EC 2.5.1.144). Catalysed by S-sulfo-L-cysteine synthase (O-acetyl-L-serine-dependent): Terro_0876.
L-Histidinol => L-Histidine. L-Histidinol + 2 NAD+ + H2O <=> L-Histidine + 2 NADH + 2 H+ (R01158, EC 1.1.1.23). Catalysed by histidinol dehydrogenase: Terro_3621.
L-Leucine <=> 4-Methyl-2-oxopentanoate. L-Leucine + 2-Oxoglutarate <=> 4-Methyl-2-oxopentanoate + L-Glutamate (R01090, EC 2.6.1.42). Catalysed by branched-chain amino acid aminotransferase: Terro_0821.

## Modules complete in this genome
Valine/isoleucine biosynthesis, pyruvate => valine / 2-oxobutanoate => isoleucine (M00019)
Cysteine biosynthesis, serine => cysteine (M00021)
Shikimate pathway, phosphoenolpyruvate + erythrose-4P => chorismate (M00022)
Ornithine biosynthesis, glutamate => ornithine (M00028)
Citrate cycle, first carbon oxidation, oxaloacetate => 2-oxoglutarate (M00010)
Glycolysis, core module involving three-carbon compounds (M00002)
PRPP biosynthesis, ribose-5P => PRPP (M00005)
Pentose phosphate pathway, non-oxidative phase, fructose-6P => ribose-5P (M00007)
Threonine biosynthesis, aspartate => homoserine => threonine (M00018)
Isoleucine biosynthesis, threonine => 2-oxobutanoate => isoleucine (M00570)
Pentose phosphate pathway, archaea, fructose-6P => ribose-5P (M00580)
Leucine biosynthesis, 2-oxoisovalerate => 2-oxoisocaproate (M00432)
Arginine biosynthesis, ornithine => arginine (M00844)
